Starch and sucrose metabolism - Sphingobium sp. SYK-6
KEGG pathway ssy00500
Organism: Sphingobium sp. SYK-6 (Prokaryotes > Bacteria > Alphaproteobacteria > Sphingobium)
Genes are placed on KEGG's reference pathway by orthology. The organism may not use every step.
Class: Metabolism > Carbohydrate metabolism

[Trehalose biosynthesis, D-glucose-1P => trehalose (module M00565, complete in this genome)]
Step 1: D-Glucose 1-phosphate => ADP-glucose. ATP + D-Glucose 1-phosphate <=> Diphosphate + ADP-glucose (R00948, EC 2.7.7.27). Catalysed by glucose-1-phosphate adenylyltransferase: glgC (SLG_08600), SLG_10420.
Step 2: ADP-glucose => Amylose. ADP-glucose + Amylose <=> ADP + Amylose (R02421, EC 2.4.1.21). Catalysed by starch synthase: glgA (SLG_08610).
Step 3: Amylose <=> Starch (R02110, EC 2.4.1.18). Catalysed by 1,4-alpha-glucan branching enzyme: glgB (SLG_08590).
Step 4: Starch => Maltodextrin. Starch + n H2O <=> (n+1) Maltodextrin (R11261, EC 3.2.1.68). Catalysed by isoamylase: glgX (SLG_10410).
Step 5: Maltodextrin <=> 1-alpha-D-[(1->4)-alpha-D-Glucosyl](n-1)-alpha-D-glucopyranoside (R01824, EC 5.4.99.15). Catalysed by (1->4)-alpha-D-glucan 1-alpha-D-glucosylmutase: SLG_10390.
Step 6: 1-alpha-D-[(1->4)-alpha-D-Glucosyl](n-1)-alpha-D-glucopyranoside => alpha,alpha-Trehalose. 1-alpha-D-[(1->4)-alpha-D-Glucosyl](n-1)-alpha-D-glucopyranoside + H2O <=> alpha,alpha-Trehalose + Maltodextrin (R11256, EC 3.2.1.141). Catalysed by maltooligosyltrehalose trehalohydrolase: treZ (SLG_10400).

[Glycogen degradation, glycogen => glucose-6P (module M00855, complete in this genome)]
Step 1: Starch => D-Glucose 1-phosphate. Starch + Orthophosphate <=> Amylose + D-Glucose 1-phosphate (R02111, EC 2.4.1.1). Catalysed by glycogen phosphorylase: glgP (SLG_08580), SLG_34730; 4-alpha-glucanotransferase: malQ (SLG_10340); glycogen debranching enzyme: glgX (SLG_08630).
Step 2: D-Glucose 1-phosphate <=> D-Glucose 6-phosphate (R08639, EC 5.4.2.2). Catalysed by phosphoglucomutase: pgm (SLG_08620).

[Further reactions]
* D-Glucose 1-phosphate => UDP-glucose. UTP + D-Glucose 1-phosphate <=> Diphosphate + UDP-glucose (R00289, EC 2.7.7.9). Catalysed by UTP--glucose-1-phosphate uridylyltransferase: SLG_34230.
* D-Glucose => D-Glucose 6-phosphate. ATP + D-Glucose <=> ADP + D-Glucose 6-phosphate (R00299, EC 2.7.1.2). Catalysed by glucokinase: glk (SLG_32100).
* D-Glucose 6-phosphate <=> D-Fructose 6-phosphate (R00771, EC 5.3.1.9). Catalysed by glucose-6-phosphate isomerase: pgi (SLG_24770).
* UDP-glucose + D-Glucose 6-phosphate => alpha,alpha'-Trehalose 6-phosphate. UDP-glucose + alpha-D-Glucose 6-phosphate <=> UDP + alpha,alpha'-Trehalose 6-phosphate (R02737, EC 2.4.1.15). Catalysed by trehalose 6-phosphate synthase: otsA (SLG_04490).
* alpha,alpha'-Trehalose 6-phosphate => alpha,alpha-Trehalose. alpha,alpha'-Trehalose 6-phosphate + H2O <=> alpha,alpha-Trehalose + Orthophosphate (R02778, EC 3.1.3.12). Catalysed by trehalose 6-phosphate phosphatase: SLG_04510.
* Maltose => D-Glucose. Maltose + H2O <=> 2 D-Glucose (R00028, EC 3.2.1.20). Catalysed by alpha-glucosidase: SLG_07190.
* Maltose => D-Glucose + Amylose. Amylose + n D-Glucose <=> n Maltose (R05196, EC 2.4.1.25). Catalysed by 4-alpha-glucanotransferase: malQ.
* Sucrose => D-Glucose + D-Fructose. Sucrose + H2O <=> D-Fructose + D-Glucose (R00801, EC 3.2.1.20). Catalysed by alpha-glucosidase: SLG_07190.
* D-Fructose => D-Fructose 6-phosphate. ATP + D-Fructose <=> ADP + D-Fructose 6-phosphate (R00760, EC 2.7.1.4). Catalysed by fructokinase: SLG_08160.
* Sucrose => Levan + D-Glucose. D-Glucose + Levan <=> Sucrose + Levan (R05140, EC 2.4.1.10). Catalysed by levansucrase: SLG_08170.

[Modules complete in this genome]
* Trehalose biosynthesis, D-glucose-1P => trehalose (M00565)
* Glycogen degradation, glycogen => glucose-6P (M00855)
* Glycogen biosynthesis, glucose-1P => glycogen/starch (M00854)
